One subsystem of EMBL GEMs Faecalitalea cylindroides T2 87, a genome-scale metabolic model of Faecalitalea cylindroides T2 87: 8 reactions and 4 genes.
The model file names no subsystems; reactions are grouped by the subsystem or pathway that their identifiers have in BiGG, VMH, KEGG or MetaCyc, so a group may be only a fragment of its pathway.

1. Arabinose reductase, EC 1.1.1.2, 1.1.1.21
   L-Arabinose + H+ + NADPH <=> NADP+ + L Arabinitol  (cytosol)
   Genes: WP_015535812.1 or WP_044932470.1

2. Beta glucosidase  cellobiose, EC 3.2.1.21, 3.2.1.74
   H2O + Cellobiose => 2 D-Glucose  (extracellular space)
   Genes: WP_015536412.1

3. Beta glucosidase  methyl alpha D glucoside, EC 3.2.1.21
   H2O + Alpha Methyl D glucoside => D-Glucose + Methanol  (extracellular space)
   Genes: WP_015536412.1

4. Beta glucosidase, EC 3.2.1.21
   H2O + Beta Methylglucoside => D-Glucose + Methanol  (extracellular space)
   Genes: WP_015536412.1

5. Glyoxalate carboligase, EC 4.1.1.47
   2 Glyoxylate + H+ => CO2 + 2 Hydroxy 3 oxopropanoate  (cytosol)

6. 2 hydroxy 3 oxopropionate reductase  NAD, EC 1.1.1, 1.1.1.60
   (R)-Glycerate + NAD+ <=> H+ + NADH + 2 Hydroxy 3 oxopropanoate  (cytosol)
   Genes: PND65_RS01845

7. Methyl cis aconitase
   2-Methylcitrate <=> Methylisocitrate  (cytosol)

8. Salicin 6 phosphate glucohydrolase, EC 3.2.1.86
   H2O + Salicin 6-phosphate => D-Glucose 6-phosphate + 2 Hydroxymethyl phenol  (cytosol)
   Genes: WP_015536412.1

Genes: WP_015535812.1, WP_044932470.1, WP_015536412.1, PND65_RS01845

Subsystem: Carbohydrates and related molecules